One subsystem of filtered-Reactions.tbl (DriesClose/Validation-PaRMMoSaHN), a genome-scale metabolic model of an organism or community that the file does not name: 25 reactions and 3 genes.

1. 2,5-dioxopentanoate:NADP+ 5-oxidoreductase, EC 1.2.1.3, 1.1.1.70
   H2O + NADP + 2,5-Dioxopentanoate <=> 2 H+ + 2-Oxoglutarate + NADPH  (cytosol)
   Genes: BPNJPA_01710 or BPNJPA_01715 or BPNJPA_14555

2. Acetaldehyde:NAD+ oxidoreductase, EC 1.2.1.3, 1.1.1.70
   H2O + NAD + Acetaldehyde => 2 H+ + NADH + Acetate  (cytosol)
   Genes: BPNJPA_01710 or BPNJPA_01715 or BPNJPA_14555

3. 3-aminopropanal:NAD+ oxidoreductase, EC 1.2.1.3, 1.1.1.70
   2 H+ + NADH + beta-Alanine <=> H2O + NAD + 3-Aminopropanal  (cytosol)
   Genes: BPNJPA_01710 or BPNJPA_01715 or BPNJPA_14555

4. D-Glyceraldehyde:NAD+ oxidoreductase, EC 1.2.1.3, 1.1.1.70
   H2O + NAD + D-Glyceraldehyde => 2 H+ + NADH + Glycerate  (cytosol)
   Genes: BPNJPA_01710 or BPNJPA_01715 or BPNJPA_14555

5. 4-Aminobutyraldehyde:NAD+ oxidoreductase, EC 1.2.1.3, 1.1.1.70
   H2O + NADP + 4-Aminobutanal => 2 H+ + NADPH + GABA  (cytosol)
   Genes: BPNJPA_01710 or BPNJPA_01715 or BPNJPA_14555

6. 4-aminobutanal:NAD+ 1-oxidoreductase, EC 1.2.1.3, 1.1.1.70
   H2O + NAD + 4-Aminobutanal => 2 H+ + NADH + GABA  (cytosol)
   Genes: BPNJPA_01710 or BPNJPA_01715 or BPNJPA_14555

7. Indole-3-acetaldehyde:NAD+ oxidoreductase, EC 1.2.1.3, 1.1.1.70
   H2O + NAD + Indoleacetaldehyde <=> 2 H+ + NADH + Indoleacetate  (cytosol)
   Genes: BPNJPA_01710 or BPNJPA_01715 or BPNJPA_14555

8. 2-Propyn-1-al:NAD+ oxidoreductase, EC 1.2.1.3, 1.1.1.70
   H2O + NAD + 2-Propyn-1-al <=> 2 H+ + NADH + Propynoate  (cytosol)
   Genes: BPNJPA_01710 or BPNJPA_01715 or BPNJPA_14555

9. D-Glucuronolactone:NAD+ oxidoreductase, EC 1.2.1.3, 1.1.1.70
   2 H2O + NAD + Glucurone => 3 H+ + NADH + D-Glucarate  (cytosol)
   Genes: BPNJPA_01710 or BPNJPA_01715 or BPNJPA_14555

10. 4-Trimethylammoniobutanal:NAD+ 1-oxidoreductase, EC 1.2.1.3, 1.1.1.70
   H2O + NAD + 4-Trimethylammoniobutanal <=> 2 H+ + NADH + gamma-butyrobetaine  (cytosol)
   Genes: BPNJPA_01710 or BPNJPA_01715 or BPNJPA_14555

11. 3,4-Dihydroxyphenylacetaldehyde:NAD+ oxidoreductase, EC 1.2.1.3, 1.1.1.70
   H2O + NAD + Protocatechuatealdehyde <=> 2 H+ + NADH + Homoprotocatechuate  (cytosol)
   Genes: BPNJPA_01710 or BPNJPA_01715 or BPNJPA_14555

12. (S)-Methylmalonate semialdehyde:NAD+ oxidoreductase, EC 1.2.1.3, 1.1.1.70
   H2O + NAD + 3-Oxo-2-methylpropanoate <=> 2 H+ + NADH + Methylmalonate  (cytosol)
   Genes: BPNJPA_01710 or BPNJPA_01715 or BPNJPA_14555

13. Imidazole acetaldehyde:NAD+ oxidoreductase, EC 1.2.1.3, 1.1.1.70
   H2O + NAD + Imidazole acetaldehyde <=> 2 H+ + NADH + 4-Imidazoleacetate  (cytosol)
   Genes: BPNJPA_01710 or BPNJPA_01715 or BPNJPA_14555

14. 3alpha,7alpha-Dihydroxy-5beta-cholestan-26-al:NAD+ oxidoreductase, EC 1.2.1.3, 1.1.1.70
   H2O + NAD + 3alpha,7alpha-Dihydroxy-5beta-cholestan-26-al <=> 2 H+ + NADH + 3alpha,7alpha-Dihydroxy-5beta-cholestanate  (cytosol)
   Genes: BPNJPA_01710 or BPNJPA_01715 or BPNJPA_14555

15. 3,4-Dihydroxymandelaldehyde:NAD+ oxidoreductase, EC 1.2.1.3, 1.1.1.70
   H2O + NAD + 3,4-Dihydroxymandelaldehyde <=> 2 H+ + NADH + Dihydroxymandelic acid  (cytosol)
   Genes: BPNJPA_01710 or BPNJPA_01715 or BPNJPA_14555

16. 3-Methoxy-4-hydroxyphenylglycolaldehyde:NAD+ oxidoreductase, EC 1.2.1.3, 1.1.1.70
   H2O + NAD + 3-Methoxy-4-hydroxyphenylglycolaldehyde <=> 2 H+ + NADH + Vanillylmandelic acid  (cytosol)
   Genes: BPNJPA_01710 or BPNJPA_01715 or BPNJPA_14555

17. 5-Hydroxyindoleacetaldehyde:NAD+ oxidoreductase, EC 1.2.1.3, 1.1.1.70
   H2O + NAD + 5-Hydroxyindoleacetaldehyde <=> 2 H+ + NADH + 5-Hydroxyindoleacetate  (cytosol)
   Genes: BPNJPA_01710 or BPNJPA_01715 or BPNJPA_14555

18. N4-Acetylaminobutanal:NAD+ oxidoreductase, EC 1.2.1.3, 1.1.1.70
   H2O + NAD + N4-Acetylaminobutanal <=> 2 H+ + NADH + 4-Acetamidobutanoate  (cytosol)
   Genes: BPNJPA_01710 or BPNJPA_01715 or BPNJPA_14555

19. Chloroacetaldehyde:NAD+ oxidoreductase, EC 1.2.1.3, 1.1.1.70
   H2O + NAD + 2-Chloroethanal <=> 2 H+ + NADH + Chloroacetic acid  (cytosol)
   Genes: BPNJPA_01710 or BPNJPA_01715 or BPNJPA_14555

20. Aldehyde:NAD+ oxidoreductase, EC 1.2.1.3, 1.1.1.70
   H2O + NAD + Perillaldehyde <=> 2 H+ + NADH + Perillic acid  (cytosol)
   Genes: BPNJPA_01710 or BPNJPA_01715 or BPNJPA_14555

21. 1-octanal dehydrogenase (NAD+), EC 1.2.1.3, 1.1.1.70
   H2O + NAD + octanal <=> 2 H+ + NADH + octanoate  (cytosol)
   Genes: BPNJPA_01710 or BPNJPA_01715 or BPNJPA_14555

22. fatty aldehyde dehydrogenase, EC 1.2.1.3, 1.1.1.70
   H2O + NAD + 1-Octanal <=> 2 H+ + NADH + octanoate  (cytosol)
   Genes: BPNJPA_01710 or BPNJPA_01715 or BPNJPA_14555

23. aldehyde dehydrogenase, putative / antiquitin, putative, EC 1.2.1.3, 1.1.1.70
   H2O + NADP + Acetaldehyde => 2 H+ + NADPH + Acetate  (cytosol)
   Genes: BPNJPA_01710 or BPNJPA_01715 or BPNJPA_14555

24. 3-Butyn-1-al:NAD+ oxidoreductase, EC 1.2.1.3, 1.1.1.70
   H2O + NAD + 3-Butyn-1-al <=> 2 H+ + NADH + 3-Butynoate  (cytosol)
   Genes: BPNJPA_01710 or BPNJPA_01715 or BPNJPA_14555

25. ALDEHYDE DEHYDROGENASE, EC 1.2.1.3, 1.1.1.70
   H2O + NAD + 2-Oxopropanal => Pyruvate + 2 H+ + NADH  (cytosol)
   Genes: BPNJPA_01710 or BPNJPA_01715 or BPNJPA_14555

Genes: BPNJPA_01710, BPNJPA_01715, BPNJPA_14555

Subsystem: ethanol degradation IV